beta-Alanine metabolism in Beutenbergia cavernae DSM 12333
Subsystem of KBase model GCF_000023105.1, a genome-scale metabolic model of Beutenbergia cavernae DSM 12333. It holds 5 reactions and 6 genes.
The model file names no subsystems; reactions are grouped by the subsystem or pathway that their identifiers have in BiGG, VMH, KEGG or MetaCyc, so a group may be only a fragment of its pathway.

1. 3-Oxopropanoate:NAD+ oxidoreductase (decarboxylating, CoA-acetylating) (rxn00501_c0), EC 1.2.1.18, 1.2.1.27
   NAD + CoA + 3-Oxopropanoate <=> NADH + CO2 + Acetyl-CoA  (cytosol)
   Genes: BCAV_RS03660 or BCAV_RS21050
   KEGG R00705

2. 3-Hydroxypropionyl-CoA hydro-lyase (rxn02181_c0), EC 4.2.1.116, 4.2.1.17
   3-Hydroxypropanoyl-CoA <=> H2O + Acrylyl-CoA  (cytosol)
   Genes: BCAV_RS09875
   KEGG R03045

3. L-aspartate 1-carboxy-lyase (beta-alanine-forming) (rxn00346_c0), EC 4.1.1.11, 4.1.1.15
   L-Aspartate + H+ => CO2 + beta-Alanine  (cytosol)
   KEGG R00489

4. 3-aminopropanal:NAD+ oxidoreductase (rxn00653_c0), EC 1.2.1.-, 1.2.1.19, 1.2.1.3
   NADH + 2 H+ + beta-Alanine <=> H2O + NAD + 3-Aminopropanal  (cytosol)
   Genes: BCAV_RS01055 and BCAV_RS01050 and BCAV_RS09555
   KEGG R00904

5. (R)-Pantoate:beta-alanine ligase (AMP-forming) (rxn01791_c0), EC 6.3.2.1
   ATP + beta-Alanine + Pantoate => PPi + AMP + 2 H+ + PAN  (cytosol)
   KEGG R02473